Pathway: Glycine, serine and threonine metabolism - Synechococcus sp. CC9902
KEGG pathway sye00260
Organism: Synechococcus sp. CC9902 (Prokaryotes > Bacteria > Cyanobacteriota > Synechococcus)
Projected from a reference pathway through KEGG orthologs, so not all of it need apply to this organism.
Class: Metabolism > Amino acid metabolism

Serine is derived from 3-phospho-D-glycerate, an intermediate of glycolysis, and glycine is derived from serine. Threonine is an essential amino acid, which animals cannot synthesize. In bacteria and plants, threonine is derived from aspartate.

Threonine biosynthesis, aspartate => homoserine => threonine (module M00018, complete in this genome)
1) L-Aspartate => 4-Phospho-L-aspartate. ATP + L-Aspartate <=> ADP + 4-Phospho-L-aspartate (R00480, EC 2.7.2.4). Catalysed by aspartate kinase: Syncc9902_0068.
2) 4-Phospho-L-aspartate => L-Aspartate 4-semialdehyde. L-Aspartate 4-semialdehyde + Orthophosphate + NADP+ <=> 4-Phospho-L-aspartate + NADPH + H+ (R02291, EC 1.2.1.11). Catalysed by aspartate-semialdehyde dehydrogenase: Syncc9902_0064.
3) L-Aspartate 4-semialdehyde <=> L-Homoserine. L-Homoserine + NAD+ <=> L-Aspartate 4-semialdehyde + NADH + H+ (R01773, EC 1.1.1.3). Catalysed by homoserine dehydrogenase: Syncc9902_0704. Alternatively: L-Homoserine + NADP+ <=> L-Aspartate 4-semialdehyde + NADPH + H+ (R01775, EC 1.1.1.3). Catalysed by homoserine dehydrogenase: Syncc9902_0704.
4) L-Homoserine => O-Phospho-L-homoserine. ATP + L-Homoserine <=> ADP + O-Phospho-L-homoserine (R01771, EC 2.7.1.39). Catalysed by homoserine kinase: Syncc9902_0932.
5) O-Phospho-L-homoserine => L-Threonine. O-Phospho-L-homoserine + H2O <=> L-Threonine + Orthophosphate (R01466, EC 4.2.3.1). Catalysed by threonine synthase: Syncc9902_2321.

Glycine cleavage system (module M00621, complete in this genome)
1) Glycine + Lipoylprotein <=> [Protein]-S8-aminomethyldihydrolipoyllysine + CO2 (R03425, EC 1.4.4.2). Catalysed by glycine cleavage system P protein (glycine dehydrogenase): Syncc9902_2188.
2) [Protein]-S8-aminomethyldihydrolipoyllysine + Tetrahydrofolate <=> Dihydrolipoylprotein + 5,10-Methylenetetrahydrofolate + Ammonia (R04125, EC 2.1.2.10). Catalysed by glycine cleavage system T protein (aminomethyltransferase): Syncc9902_2232.
3) Dihydrolipoylprotein => Lipoylprotein. Dihydrolipoylprotein + NAD+ <=> Lipoylprotein + NADH + H+ (R03815, EC 1.8.1.4). Catalysed by dihydrolipoyl dehydrogenase: Syncc9902_1530.
4) From the substrate of step 2: Glycine + Tetrahydrofolate => Ammonia + 5,10-Methylenetetrahydrofolate. Glycine + Tetrahydrofolate + NAD+ <=> 5,10-Methylenetetrahydrofolate + Ammonia + CO2 + NADH + H+ (R01221, EC 1.4.1.27). Catalysed by glycine cleavage system P protein (glycine dehydrogenase): Syncc9902_2188; dihydrolipoyl dehydrogenase: Syncc9902_1530; glycine cleavage system T protein (aminomethyltransferase): Syncc9902_2232; glycine cleavage system H protein: Syncc9902_2189.

Further reactions
- Glycine <=> L-Serine. 5,10-Methylenetetrahydrofolate + Glycine + H2O <=> Tetrahydrofolate + L-Serine (R00945, EC 2.1.2.1). Catalysed by glycine hydroxymethyltransferase: Syncc9902_2091.
- L-Serine => Pyruvate. L-Serine <=> Pyruvate + Ammonia (R00220, EC 4.3.1.19). Catalysed by threonine dehydratase: Syncc9902_1068.
- 3-Phospho-D-glycerate <=> 3-Phosphonooxypyruvate. 3-Phospho-D-glycerate + NAD+ <=> 3-Phosphonooxypyruvate + NADH + H+ (R01513, EC 1.1.1.95). Catalysed by D-3-phosphoglycerate dehydrogenase / 2-oxoglutarate reductase: Syncc9902_0527.
- L-Cystathionine <=> L-Cysteine. L-Cystathionine + H2O <=> L-Cysteine + Ammonia + 2-Oxobutanoate (R01001, EC 4.4.1.1). Catalysed by cystathionine gamma-lyase: Syncc9902_0666.
- Glycine <=> Glyoxylate. Glycine + 2-Oxoglutarate <=> Glyoxylate + L-Glutamate (R00372, EC 2.6.1.44). Catalysed by alanine-glyoxylate transaminase / serine-glyoxylate transaminase / serine-pyruvate transaminase: Syncc9902_1263.
- L-Threonine => 2-Oxobutanoate. L-Threonine <=> 2-Oxobutanoate + Ammonia (R00996, EC 4.3.1.19). Catalysed by threonine dehydratase: Syncc9902_1068.
- L-Serine <=> Hydroxypyruvate. L-Serine + Pyruvate <=> Hydroxypyruvate + L-Alanine (R00585, EC 2.6.1.51). Catalysed by alanine-glyoxylate transaminase / serine-glyoxylate transaminase / serine-pyruvate transaminase: Syncc9902_1263.
- L-Serine <=> Glycine. L-Serine + Glyoxylate <=> Hydroxypyruvate + Glycine (R00588, EC 2.6.1.45). Catalysed by alanine-glyoxylate transaminase / serine-glyoxylate transaminase / serine-pyruvate transaminase: Syncc9902_1263.
- L-Serine => L-Tryptophan. L-Serine + Indoleglycerol phosphate <=> L-Tryptophan + D-Glyceraldehyde 3-phosphate + H2O (R02722, EC 4.2.1.20). Catalysed by tryptophan synthase alpha chain: Syncc9902_0896; tryptophan synthase beta chain: Syncc9902_2098.
- D-Glycerate => 3-Phospho-D-glycerate. ATP + D-Glycerate <=> ADP + 3-Phospho-D-glycerate (R01514, EC 2.7.1.31). Catalysed by D-glycerate 3-kinase: Syncc9902_1154.
- 2-Phospho-D-glycerate <=> 3-Phospho-D-glycerate (R01518, EC 5.4.2.12). Catalysed by 2,3-bisphosphoglycerate-independent phosphoglycerate mutase: Syncc9902_0513.

Modules complete in this genome
- Threonine biosynthesis, aspartate => homoserine => threonine (M00018)
- Glycine cleavage system (M00621)
